A KEGG organism pathway
Organism: Staphylococcus aureus Bmb9393 (MRSA) (Prokaryotes > Bacteria > Bacilli > Staphylococcus)
Derived from the reference map by orthology, which does not show that the pathway is active here.

Reaction sequence 1
1) Pyruvate => (S)-2-Acetolactate. (S)-2-Acetolactate + CO2 <=> 2 Pyruvate (R00226, EC 2.2.1.6). Catalysed by acetolactate synthase I/II/III large subunit: alsS (SABB_01454), ilvB (SABB_02493); acetolactate synthase I/III small subunit: ilvH (SABB_02492).
2) (S)-2-Acetolactate <=> 3-Hydroxy-3-methyl-2-oxobutanoic acid (R05071, EC 1.1.1.86). Catalysed by ketol-acid reductoisomerase: ilvC (SABB_02491).
3) 3-Hydroxy-3-methyl-2-oxobutanoic acid <=> (R)-2,3-Dihydroxy-3-methylbutanoate. (R)-2,3-Dihydroxy-3-methylbutanoate + NADP+ <=> 3-Hydroxy-3-methyl-2-oxobutanoic acid + NADPH + H+ (R04440, EC 1.1.1.86). Catalysed by ketol-acid reductoisomerase: ilvC.
  Alternative to steps 2-3: (S)-2-Acetolactate => (R)-2,3-Dihydroxy-3-methylbutanoate. (R)-2,3-Dihydroxy-3-methylbutanoate + NADP+ <=> (S)-2-Acetolactate + NADPH + H+ (R04439, EC 1.1.1.86). Catalysed by ketol-acid reductoisomerase: ilvC.
4) (R)-2,3-Dihydroxy-3-methylbutanoate => 3-Methyl-2-oxobutanoic acid. (R)-2,3-Dihydroxy-3-methylbutanoate <=> 3-Methyl-2-oxobutanoic acid + H2O (R04441, EC 4.2.1.9). Catalysed by dihydroxy-acid dehydratase: ilvD (SABB_03556).
5) 3-Methyl-2-oxobutanoic acid => L-Valine. L-Valine + 2-Oxoglutarate <=> 3-Methyl-2-oxobutanoic acid + L-Glutamate (R01214, EC 2.6.1.42). Catalysed by branched-chain amino acid aminotransferase: ilvE (SABB_00605).
6) New starting compound: 2-Oxobutanoate => (S)-2-Aceto-2-hydroxybutanoate. Pyruvate + 2-Oxobutanoate <=> (S)-2-Aceto-2-hydroxybutanoate + CO2 (R08648, EC 2.2.1.6). Catalysed by acetolactate synthase I/II/III large subunit: alsS, ilvB; acetolactate synthase I/III small subunit: ilvH.
7) (S)-2-Aceto-2-hydroxybutanoate <=> (R)-3-Hydroxy-3-methyl-2-oxopentanoate (R05069, EC 1.1.1.86). Catalysed by ketol-acid reductoisomerase: ilvC.
8) (R)-3-Hydroxy-3-methyl-2-oxopentanoate <=> (R)-2,3-Dihydroxy-3-methylpentanoate. (R)-2,3-Dihydroxy-3-methylpentanoate + NADP+ <=> (R)-3-Hydroxy-3-methyl-2-oxopentanoate + NADPH + H+ (R05068, EC 1.1.1.86). Catalysed by ketol-acid reductoisomerase: ilvC.
9) (R)-2,3-Dihydroxy-3-methylpentanoate => (S)-3-Methyl-2-oxopentanoic acid. (R)-2,3-Dihydroxy-3-methylpentanoate <=> (S)-3-Methyl-2-oxopentanoic acid + H2O (R05070, EC 4.2.1.9). Catalysed by dihydroxy-acid dehydratase: ilvD.
10) (S)-3-Methyl-2-oxopentanoic acid => L-Isoleucine. L-Isoleucine + 2-Oxoglutarate <=> (S)-3-Methyl-2-oxopentanoic acid + L-Glutamate (R02199, EC 2.6.1.42). Catalysed by branched-chain amino acid aminotransferase: ilvE.

Reaction sequence 2
1) 3-Methyl-2-oxobutanoic acid + Acetyl-CoA => alpha-Isopropylmalate. alpha-Isopropylmalate + CoA <=> Acetyl-CoA + 3-Methyl-2-oxobutanoic acid + H2O (R01213, EC 2.3.3.13). Catalysed by 2-isopropylmalate synthase: SABB_00945, leuA (SABB_02490).
2) alpha-Isopropylmalate <=> (2R,3S)-3-Isopropylmalate. alpha-Isopropylmalate <=> 2-Isopropylmaleate + H2O (R03968, EC 4.2.1.33). Catalysed by 3-isopropylmalate/(R)-2-methylmalate dehydratase large subunit: leuC (SABB_02488); 3-isopropylmalate/(R)-2-methylmalate dehydratase small subunit: leuD (SABB_02487). Then: (2R,3S)-3-Isopropylmalate <=> 2-Isopropylmaleate + H2O (R04001, EC 4.2.1.33). Catalysed by 3-isopropylmalate/(R)-2-methylmalate dehydratase large subunit: leuC; 3-isopropylmalate/(R)-2-methylmalate dehydratase small subunit: leuD.
3) (2R,3S)-3-Isopropylmalate => 4-Methyl-2-oxopentanoate. (2R,3S)-3-Isopropylmalate + NAD+ <=> (2S)-2-Isopropyl-3-oxosuccinate + NADH + H+ (R04426, EC 1.1.1.85). Catalysed by 3-isopropylmalate dehydrogenase: leuB (SABB_02489). Then: 4-Methyl-2-oxopentanoate + CO2 <=> (2S)-2-Isopropyl-3-oxosuccinate (R01652). Non-enzymatic.

Reaction sequence 3 (genes listed for only part of it)
1) Pyruvate => (R)-2-Methylmalate. Reaction R07399. No gene is listed for this step.
2) (R)-2-Methylmalate => 2-Methylmaleate. (R)-2-Methylmalate <=> 2-Methylmaleate + H2O (R03896, EC 4.2.1.35). Catalysed by 3-isopropylmalate/(R)-2-methylmalate dehydratase large subunit: leuC; 3-isopropylmalate/(R)-2-methylmalate dehydratase small subunit: leuD.
3) 2-Methylmaleate => D-erythro-3-Methylmalate. 2-Methylmaleate + H2O <=> D-erythro-3-Methylmalate (R03898, EC 4.2.1.35). Catalysed by 3-isopropylmalate/(R)-2-methylmalate dehydratase large subunit: leuC; 3-isopropylmalate/(R)-2-methylmalate dehydratase small subunit: leuD.
4) D-erythro-3-Methylmalate => 2-Oxobutanoate. 2-Oxobutanoate + CO2 + NADH + H+ <=> D-erythro-3-Methylmalate + NAD+ (R00994, EC 1.1.1.85). Catalysed by 3-isopropylmalate dehydrogenase: leuB.

Further reactions
  L-Threonine => 2-Oxobutanoate. L-Threonine <=> 2-Oxobutanoate + Ammonia (R00996, EC 4.3.1.19). Catalysed by threonine dehydratase: tdcB (SABB_00076), ilvA (SABB_02486).
  L-Leucine <=> 4-Methyl-2-oxopentanoate. L-Leucine + 2-Oxoglutarate <=> 4-Methyl-2-oxopentanoate + L-Glutamate (R01090, EC 2.6.1.42). Catalysed by branched-chain amino acid aminotransferase: ilvE.

This pathway is Valine, leucine and isoleucine biosynthesis - Staphylococcus aureus Bmb9393 (MRSA).
KEGG pathway saur00290
Class: Metabolism > Amino acid metabolism

Modules complete in this genome
  Valine/isoleucine biosynthesis, pyruvate => valine / 2-oxobutanoate => isoleucine (M00019)
  Isoleucine biosynthesis, threonine => 2-oxobutanoate => isoleucine (M00570)
  Leucine biosynthesis, 2-oxoisovalerate => 2-oxoisocaproate (M00432)
